Retinol metabolism in Lactobacillus amylovorus DSM 20531
Subsystem of Lactobacillus amylovorus DSM 20531 (Tjmoutinho/Lactobacillus), a genome-scale metabolic model of Lactobacillus amylovorus DSM 20531. It holds 4 reactions and 4 genes.
The model file names no subsystems; reactions are grouped by the subsystem or pathway that their identifiers have in BiGG, VMH, KEGG or MetaCyc, so a group may be only a fragment of its pathway.

- Palmitoyl-CoA + Retinol <=> CoA + Retinol palmitate in the cytosol. Palmitoyl-CoA:retinol O-acyltransferase (EC 2.3.1.76), encoded by 1423723_._10_._peg_._1276.
- Retinol + Acyl-CoA <=> CoA + H+ + Retinyl ester in the cytosol. Acyl-CoA:retinol O-acyltransferase (EC 2.3.1.76), encoded by 1423723_._10_._peg_._1276.
- NAD + Retinol <=> NADH + H+ + Retinal in the cytosol. Retinol:NAD+ oxidoreductase (EC 1.1.1.1, 1.1.1.105), encoded by 1423723_._10_._peg_._1239 or 1423723_._10_._peg_._1466 or 1423723_._10_._peg_._294.
- Palmitoyl-CoA + 11-cis-Retinol <=> CoA + 11-cis-Retinyl palmitate in the cytosol. Palmitoyl-CoA:retinol O-acyltransferase (EC 2.3.1.76), encoded by 1423723_._10_._peg_._1276.

Genes: 1423723_._10_._peg_._1276, 1423723_._10_._peg_._1239, 1423723_._10_._peg_._1466, 1423723_._10_._peg_._294